Miscellaneous in Homo sapiens
Subsystem of reconA (resendislab/Modeling_Heterogeneity_Cancer_Metabolism_MICOM), a genome-scale metabolic model of Homo sapiens. It holds 4 reactions and 14 genes.

1. catalase A, peroxisomal, EC 1.11.1.6
   2 hydrogen peroxide → dioxygen + 2 water  (peroxisome)
   Genes: CAT [HGNC:1516]
   Evidence: PMID 18634816, 18634817

2. carboxylic acid dissociation, EC 4.2.1.1
   water + carbon dioxide ⇌ proton + hydrogencarbonate  (cytoplasm)
   Genes: CA1 [HGNC:1368] or CA12 [HGNC:1371] or CA14 [HGNC:1372] or CA2 [HGNC:1373] or CA3 [HGNC:1374] or CA4 [HGNC:1375] or CA6 [HGNC:1380] or CA7 [HGNC:1381] or CA9 [HGNC:1383] or CA13 [HGNC:14914]
   Evidence: PMID 11101628, 11172051, 11676494, 14600151, 7574487

3. inorganic diphosphatase, endoplasmic reticulum, EC 3.6.1.1
   water + diphosphate(3-) → proton + 2 hydrogenphosphate  (endoplasmic reticulum)
   Genes: G6PC3 [HGNC:24861] or G6PC2 [HGNC:28906] or G6PC1 [HGNC:4056]

4. inorganic diphosphatase, nuclear, EC 3.6.1.1
   water + diphosphate(3-) → proton + 2 hydrogenphosphate  (nucleus)

Genes: CAT, CA1, CA12, CA14, CA2, CA3, CA4, CA6, CA7, CA9, CA13, G6PC3, G6PC2, G6PC1